GCF_964063385.1_Latilactobacillus_curvatus_J116_protein_gapfilled_noO2_appliedMedium (Shinzen31/content): Pyrimidine metabolism
Organism: an organism or community that the file does not name
49 reactions and 32 genes.
The model file names no subsystems; reactions are grouped by the subsystem or pathway that their identifiers have in BiGG, VMH, KEGG or MetaCyc, so a group may be only a fragment of its pathway.

1. dTTP:uridine 5'-phosphotransferase, EC 2.7.1.48
   Uridine + TTP -> UMP + dTDP + H+  (cytosol)
   Genes: WP_076787570.1

2. dGTP:uridine 5'-phosphotransferase, EC 2.7.1.48
   dGTP + Uridine <-> dGDP + H+ + UMP  (cytosol)
   Genes: WP_076787570.1

3. ITP:uridine 5'-phosphotransferase, EC 2.7.1.48
   ITP + Uridine <-> IDP + H+ + UMP  (cytosol)
   Genes: WP_076787570.1

4. ITP:cytidine 5'-phosphotransferase, EC 2.7.1.48
   ITP + Cytidine <-> CMP + H+ + IDP  (cytosol)
   Genes: WP_076787570.1

5. dATP:uridine 5'-phosphotransferase, EC 2.7.1.48
   dATP + Uridine <-> H+ + UMP + dADP  (cytosol)
   Genes: WP_076787570.1

6. dUTP:uridine 5'-phosphotransferase, EC 2.7.1.48
   Uridine + dUTP <-> H+ + UMP + dUDP  (cytosol)
   Genes: WP_076787570.1

7. dCTP:uridine 5'-phosphotransferase, EC 2.7.1.48
   Uridine + dCTP <-> H+ + UMP + dCDP  (cytosol)
   Genes: WP_076787570.1

8. ATP:UMP phosphotransferase, EC 2.7.4.14, 2.7.4.22, 2.7.4.4
   ATP + H+ + UMP <-> ADP + UDP  (cytosol)
   Genes: WP_004265421.1

9. dCTP:cytidine 5'-phosphotransferase, EC 2.7.1.48
   dCTP + Cytidine <-> dCDP + CMP + H+  (cytosol)
   Genes: WP_076787570.1

10. ATP:dCMP phosphotransferase, EC 2.7.4.14, 2.7.4.25
   ATP + H+ + dCMP <-> ADP + dCDP  (cytosol)
   Genes: WP_004270391.1

11. dUTP:cytidine 5'-phosphotransferase, EC 2.7.1.48
   dUTP + Cytidine <-> dUDP + CMP + H+  (cytosol)
   Genes: WP_076787570.1

12. ATP:dUMP phosphotransferase, EC 2.7.4.4, 2.7.4.9
   ATP + H+ + dUMP <-> ADP + dUDP  (cytosol)
   Genes: WP_367370537.1

13. dATP:cytidine 5'-phosphotransferase, EC 2.7.1.48
   dATP + Cytidine <-> CMP + H+ + dADP  (cytosol)
   Genes: WP_076787570.1

14. dGTP:cytidine 5'-phosphotransferase, EC 2.7.1.48
   dGTP + Cytidine <-> CMP + H+ + dGDP  (cytosol)
   Genes: WP_076787570.1

15. ATP:dTMP phosphotransferase, EC 2.7.4.12, 2.7.4.13, 2.7.4.9
   ATP + H+ + dTMP <-> ADP + dTDP  (cytosol)
   Genes: WP_367370537.1

16. ATP:uridine 5'-phosphotransferase, EC 2.7.1.48
   ATP + Uridine -> ADP + H+ + UMP  (cytosol)
   Genes: WP_076787570.1

17. ATP:cytidine 5'-phosphotransferase, EC 2.7.1.-, 2.7.1.213, 2.7.1.48
   Cytidine + ATP -> ADP + CMP + H+  (cytosol)
   Genes: WP_076787570.1

18. 2'-Deoxycytidine 5'-monophosphate phosphohydrolase, EC 3.1.3.-, 3.1.3.5
   H2O + dCMP -> Deoxycytidine + Phosphate  (cytosol)
   Genes: WP_004265951.1

19. ATP:CMP phosphotransferase, EC 2.7.4.14, 2.7.4.25
   ATP + CMP + H+ <-> CDP + ADP  (cytosol)
   Genes: WP_004270391.1

20. 2'-Deoxycytidine diphosphate:oxidized-thioredoxin 2'-oxidoreductase, EC 1.17.4.1
   CDP + trdrd -> H2O + dCDP + trdox  (cytosol)
   Genes: (WP_367370543.1 or WP_004270820.1 or WP_367370542.1) and (WP_076631995.1 or WP_076787630.1) and (WP_076789151.1 or WP_076787847.1)

21. NADPH:oxidized-thioredoxin oxidoreductase, EC 1.6.4.5, 1.8.1.9
   NADPH + H+ + trdox <-> NADP + trdrd  (cytosol)
   Genes: WP_004270517.1 or WP_004265965.1

22. 2'-Deoxyuridine 5'-triphosphate:oxydized-thioredoxin 2'-oxidoreductase, EC 1.17.4.2
   CTP + trdrd -> H2O + dCTP + trdox  (cytosol)
   Genes: WP_367370539.1

23. 2'-Deoxyuridine 5'-triphosphate:oxydized-thioredoxin 2'-oxidoreductase, EC 1.17.4.2
   UTP + trdrd -> H2O + dUTP + trdox  (cytosol)
   Genes: WP_367370539.1

24. dUTP nucleotidohydrolase, EC 3.6.1.19, 3.6.1.23
   H2O + dUTP -> PPi + 2 H+ + dUMP  (cytosol)
   Genes: WP_004265089.1

25. 5,10-Methylenetetrahydrofolate:dUMP C-methyltransferase, EC 2.1.1.45
   5-10-Methylenetetrahydrofolate + dUMP -> dTMP + Dihydrofolate  (cytosol)
   Genes: WP_076786924.1

26. 2'-Deoxyuridine 5'-diphosphate:oxidized-thioredoxin 2'-oxidoreductase, EC 1.17.4.1
   UDP + trdrd -> H2O + dUDP + trdox  (cytosol)
   Genes: (WP_367370543.1 or WP_004270820.1 or WP_367370542.1) and (WP_076631995.1 or WP_076787630.1) and (WP_076789151.1 or WP_076787847.1)

27. 5-Methylcytosine aminohydrolase, EC 3.5.4.1
   5-Methylcytosine + H2O + H+ -> Thymine + NH3  (cytosol)
   Genes: WP_111447591.1

28. hydrogen-carbonate:L-glutamine amido-ligase (ADP-forming, carbamate-phosphorylating), EC 6.3.5.5
   H2O + 2 ATP + L-Glutamine + H2CO3 -> 2 ADP + Phosphate + L-Glutamate + 2 H+ + Carbamoylphosphate  (cytosol)
   Genes: WP_056966418.1 and WP_004270433.1

29. Carbamoyl-phosphate:L-aspartate carbamoyltransferase, EC 2.1.3.2
   L-Aspartate + Carbamoylphosphate -> Phosphate + H+ + N-Carbamoyl-L-aspartate  (cytosol)
   Genes: WP_054644479.1

30. (S)-Dihydroorotate amidohydrolase, EC 3.5.2.3
   S-Dihydroorotate + H2O <-> N-Carbamoyl-L-aspartate + H+  (cytosol)
   Genes: WP_004270425.1

31. ATP:UDP phosphotransferase, EC 2.7.4.6
   ATP + UDP <-> ADP + UTP  (cytosol)
   Rhea 25099, 25101; MetaNetX MNXR101935

32. UTP:cytidine 5'-phosphotransferase, EC 2.7.1.48
   UTP + Cytidine -> UDP + CMP + H+  (cytosol)
   Genes: WP_076787570.1

33. UTP:L-glutamine amido-ligase (ADP-forming), EC 6.3.4.2
   H2O + ATP + L-Glutamine + UTP -> ADP + Phosphate + L-Glutamate + CTP + 2 H+  (cytosol)
   Genes: WP_004270634.1

34. UTP:uridine 5'-phosphotransferase, EC 2.7.1.48
   UTP + Uridine -> UDP + H+ + UMP  (cytosol)
   Genes: WP_076787570.1

35. UTP:ammonia ligase(ADP-forming), EC 6.3.4.2
   ATP + NH3 + UTP -> ADP + Phosphate + CTP + 2 H+  (cytosol)
   Genes: WP_004270634.1

36. ATP:deoxyuridine 5'-phosphotransferase, EC 2.7.1.21
   Deoxyuridine + ATP -> dUMP + ADP + H+  (cytosol)
   Genes: WP_076787653.1

37. dTTP:cytidine 5'-phosphotransferase, EC 2.7.1.48
   TTP + Cytidine -> CMP + H+ + dTDP  (cytosol)
   Genes: WP_076787570.1

38. ATP:thymidine 5'-phosphotransferase, EC 2.7.1.21
   Thymidine + ATP -> ADP + H+ + dTMP  (cytosol)
   Genes: WP_076787653.1

39. dCMP aminohydrolase, EC 3.5.4.12
   H2O + H+ + dCMP -> NH3 + dUMP  (cytosol)
   Genes: WP_004270740.1

40. CTP:RNA cytidylyltransferase (DNA-directed), EC 2.7.7.48, 2.7.7.6
   PPi -> CTP  (cytosol)
   MetaNetX MNXR106531, MNXR135058

41. Uridine ribohydrolase, EC 3.2.2.3, 3.2.2.8
   H2O + Uridine <-> Uracil + D-Ribose  (cytosol)
   Genes: WP_004270440.1

42. UMP:diphosphate phospho-alpha-D-ribosyltransferase, EC 2.4.2.9
   Uracil + PRPP -> PPi + H+ + UMP  (cytosol)
   Genes: WP_251931934.1 and WP_004269972.1

43. Cytidine ribohydrolase, EC 3.2.2.3, 3.2.2.8
   H2O + Cytidine <-> D-Ribose + Cytosine  (cytosol)
   Genes: WP_004270440.1

44. Cytosine aminohydrolase, EC 3.5.4.1
   Cytosine + H2O + H+ -> NH3 + Uracil  (cytosol)
   Genes: WP_111447591.1

45. GTP:cytidine 5'-phosphotransferase, EC 2.7.1.-, 2.7.1.48
   GTP + Cytidine -> GDP + CMP + H+  (cytosol)
   Genes: WP_076787570.1

46. (S)-dihydroorotate:NAD+ oxidoreductase, EC 1.3.1.14, 1.3.3.2
   NAD + S-Dihydroorotate <-> Orotate + NADH + H+  (cytosol)
   Genes: WP_054644478.1 or WP_089542096.1

47. Orotidine-5'-phosphate:diphosphate phospho-alpha-D-ribosyl-transferase, EC 2.4.2.10
   PRPP + Orotate -> PPi + H+ + Orotidylic acid  (cytosol)
   Genes: WP_004270431.1

48. orotidine-5'-phosphate carboxy-lyase (UMP-forming), EC 4.1.1.23
   Orotidylic acid + H+ -> CO2 + UMP  (cytosol)
   Genes: WP_064777148.1

49. GTP:uridine 5'-phosphotransferase, EC 2.7.1.48
   GTP + Uridine -> GDP + H+ + UMP  (cytosol)
   Genes: WP_076787570.1